# Selenocompound metabolism - Bacillus subtilis subsp. spizizenii W23
KEGG pathway bss00450
Organism: Bacillus subtilis subsp. spizizenii W23 (Prokaryotes > Bacteria > Bacilli > Bacillus)
Projected from a reference pathway through KEGG orthologs, so not all of it need apply to this organism.
Class: Metabolism > Metabolism of other amino acids

## Reactions
L-Selenocysteine => L-Alanine + Hydrogen selenide. L-Selenocysteine + Reduced acceptor <=> Hydrogen selenide + L-Alanine + Acceptor (R03599, EC 4.4.1.16). Catalysed by cysteine desulfurase / selenocysteine lyase: sufS (BSUW23_15970).
Selenate => Adenylyl selenate. ATP + Selenate <=> Diphosphate + Adenylyl selenate (R04929, EC 2.7.7.4). Catalysed by sulfate adenylyltransferase: sat (BSUW23_08025), yitA (BSUW23_05535).
L-Selenocysteine => L-Selenocystathionine. O-Phosphorylhomoserine + L-Selenocysteine <=> L-Selenocystathionine + Orthophosphate (R04944, EC 2.5.1.48). Catalysed by cystathionine gamma-synthase: metI (BSUW23_06010).
L-Selenocystathionine => Selenohomocysteine. L-Selenocystathionine + H2O <=> Selenohomocysteine + Ammonia + Pyruvate (R04941, EC 4.4.1.13). Catalysed by cysteine-S-conjugate beta-lyase: metC (BSUW23_06015); cysteine-S-conjugate beta-lyase: patB (BSUW23_15300).
Selenohomocysteine => L-Selenomethionine. Selenohomocysteine + 5-Methyltetrahydropteroyltri-L-glutamate <=> L-Selenomethionine + Tetrahydropteroyltri-L-glutamate (R09365, EC 2.1.1.13, 2.1.1.14). Catalysed by 5-methyltetrahydropteroyltriglutamate--homocysteine methyltransferase: metE (BSUW23_06760); methionine synthase / methylenetetrahydrofolate reductase (NADH): yitJ (BSUW23_05580).
L-Selenomethionine => Selenomethionyl-tRNA(Met). ATP + L-Selenomethionine + tRNA(Met) <=> AMP + Diphosphate + Selenomethionyl-tRNA(Met) (R04773, EC 6.1.1.10). Catalysed by methionyl-tRNA synthetase: metS (BSUW23_00195).
L-Selenocysteine => L-Selenocystathionine. O-Succinyl-L-homoserine + L-Selenocysteine <=> L-Selenocystathionine + Succinate (R04946, EC 2.5.1.48). Catalysed by cystathionine gamma-synthase: metI.
Selenite => Hydrogen selenide. Hydrogen selenide + 3 NADP+ + 3 H2O <=> Selenite + 3 NADPH + 5 H+ (R03596, EC 1.8.1.9). Catalysed by thioredoxin reductase (NADPH): trxB (BSUW23_17050).
Methylselenic acid => Methaneselenol. 2 NADPH + 2 H+ + Methylselenic acid <=> 2 NADP+ + 2 H2O + Methaneselenol (R09372, EC 1.8.1.9). Catalysed by thioredoxin reductase (NADPH): trxB.
